P1_H11 (Mvgnu/glyclact): Citric Acid Cycle
Organism: an organism or community that the file does not name
13 reactions and 23 genes.
The model file names no subsystems; reactions are grouped by the subsystem or pathway that their identifiers have in BiGG, VMH, KEGG or MetaCyc, so a group may be only a fragment of its pathway.

- 2-Demethylmenaquinol 8 + Fumarate -> 2-Demethylmenaquinone 8 + Succinate in the cytosol. Fumarate reductase (EC 1.3.99.1), encoded by (NHGGOKFI_04494 and NHGGOKFI_04495) or (NHGGOKFI_04494 and NHGGOKFI_04495 and NHGGOKFI_04496 and NHGGOKFI_04497).
- ATP + CoA + Succinate <-> ADP + Phosphate + Succinyl-CoA in the cytosol. Succinyl-CoA synthetase (ADP-forming) (EC 6.2.1.5), encoded by NHGGOKFI_00997 or NHGGOKFI_04083 or (NHGGOKFI_00997 and NHGGOKFI_00998).
- Fumarate + H2O <-> L-Malate in the cytosol. Fumarase (EC 4.2.1.2), encoded by NHGGOKFI_00395 or NHGGOKFI_00396 or NHGGOKFI_02344.
- L-Malate + NAD+ <-> H+ + NADH + Oxaloacetate in the cytosol. Malate dehydrogenase (EC 1.1.1.299, 1.1.1.37), encoded by NHGGOKFI_03935.
- Acetyl-CoA + H2O + Oxaloacetate -> Citrate + CoA + H+ in the cytosol. Citrate synthase (EC 2.3.3.1, 2.3.3.16, 2.3.3.3), encoded by NHGGOKFI_01005.
- Citrate <-> Cis-Aconitate + H2O in the cytosol. Aconitase (half-reaction A, Citrate hydro-lyase) (EC 4.2.1.3), encoded by NHGGOKFI_01254 or NHGGOKFI_03738.
- Cis-Aconitate + H2O <-> Isocitrate in the cytosol. Aconitase (half-reaction B, Isocitrate hydro-lyase) (EC 4.2.1.3), encoded by NHGGOKFI_01254 or NHGGOKFI_03738.
- Isocitrate + NADP+ <-> 2-Oxoglutarate + CO2 + NADPH in the cytosol. Isocitrate dehydrogenase (NADP) (EC 1.1.1.42), encoded by NHGGOKFI_00607.
- 2-Oxoglutarate + CoA + NAD+ -> CO2 + NADH + Succinyl-CoA in the cytosol. 2-Oxogluterate dehydrogenase (EC 1.2.1.52, 1.2.4.2, 1.8.1.4, 2.3.1.61), encoded by (NHGGOKFI_01000 and NHGGOKFI_01257) or (NHGGOKFI_00999 and NHGGOKFI_01000 and NHGGOKFI_01257).
- Citrate -> Acetate + Oxaloacetate in the cytosol. Citrate lyase (EC 4.1.3.6), encoded by NHGGOKFI_01881 or NHGGOKFI_01883 or (NHGGOKFI_01881 and NHGGOKFI_01882 and NHGGOKFI_01883) or (NHGGOKFI_01880 and NHGGOKFI_01881 and NHGGOKFI_01882 and NHGGOKFI_01883).
- L-Malate + Ubiquinone-8 -> Oxaloacetate + Ubiquinol-8 in the cytosol. Malate dehydrogenase (ubiquinone 8 as acceptor), encoded by NHGGOKFI_02610.
- L-Malate + Menaquinone 8 -> Menaquinol 8 + Oxaloacetate in the cytosol. Malate dehydrogenase (menaquinone 8 as acceptor), encoded by NHGGOKFI_02610.
- Fumarate + Menaquinol 8 -> Menaquinone 8 + Succinate in the cytosol. Fumarate reductase, encoded by (NHGGOKFI_04494 and NHGGOKFI_04495) or (NHGGOKFI_04494 and NHGGOKFI_04495 and NHGGOKFI_04496 and NHGGOKFI_04497).

Genes: NHGGOKFI_01254, NHGGOKFI_03738, NHGGOKFI_01000, NHGGOKFI_01257, NHGGOKFI_00999, NHGGOKFI_01881, NHGGOKFI_01883, NHGGOKFI_01882, NHGGOKFI_01880, NHGGOKFI_01005, NHGGOKFI_04494, NHGGOKFI_04495, NHGGOKFI_04496, NHGGOKFI_04497, NHGGOKFI_00395, NHGGOKFI_00396, NHGGOKFI_02344, NHGGOKFI_00607, NHGGOKFI_03935, NHGGOKFI_02610, NHGGOKFI_00997, NHGGOKFI_04083, NHGGOKFI_00998